Exchange/demand reaction in an organism or community that the file does not name
Subsystem of iEC1364_W_p_coumarate (ivanmm25/FLYCOP_tools), a genome-scale metabolic model of an organism or community that the file does not name. It holds 161 reactions.
The model file names no subsystems; reactions are grouped by the subsystem or pathway that their identifiers have in BiGG, VMH, KEGG or MetaCyc, so a group may be only a fragment of its pathway.

Boundary reactions, extracellular space, both ways: CO2; Co2+; Copper; Calcium; Cob(I)alamin; Chloride; H+; H2O; Potassium; Fe2+; Iron (Fe3+); Magnesium; Sulfate; Sucrose; Manganese; Molybdate; Sodium; Ammonium; Nickel; O2; Phosphate; Zinc; Selenate.
Boundary reactions, extracellular space, leaves the system: L-Carnitine; Cytosine; Ferrichrome; Cyanate; Butyrate (n-C4:0); Formate; D-Fructose; D-Fructuronate; Fumarate; Allantoin; AMP; Arbutin; Cytidine; Deoxyadenosine; D-Glucose 6-phosphate; D-Galactose; Arsenite; Biotin; Butanesulfonate; Cobinamide; Galactitol; D-Galacturonate; Cadmium; Cys Gly; Choline; N,N'-diacetylchitobiose; Citrate; D-Glucosamine; Gamma-butyrobetaine; D-Gluconate; Deoxycytidine; CMP; D-Glucarate; D-Glucuronate; Dodecanoate (n-C12:0); Glycine; Deoxyguanosine; Glycine betaine; Glycerol; Glycerol 3-phosphate; Glycolate; Guanosine; Oxidized glutathione; Reduced glutathione; GTP; Guanine; Hydrogen; Deoxyinosine; Hydrogen peroxide; Hydrogen sulfide; Dimethyl sulfide; 1,5-Diaminopentane; Dimethyl sulfoxide; Dopamine; Hexadecanoate (n-C16:0); Mercury charged 2; Hypoxanthine; 2-Dehydro-3-deoxy-D-gluconate; DTMP; Deoxyuridine; 4-Aminobutanoate; 4-Hydroxyphenylacetaldehyde; Indole; Myo-Inositol; Inosine; Isethionic acid; Acetate; Ethanolamine; Acetoacetate; Lactose; Acetaldehyde; N-Acetyl-D-galactosamine; N-Acetyl-D-glucosamine; N-Acetyl-D-mannosamine; Ethanesulfonate; N-Acetylneuraminate; Ethanol; Adenine; Adenosine; Maltose; Maltohexaose; Adenosylcobalamin; Formaldehyde; Maltotriose; 2-Oxoglutarate; D-Alanyl-D-alanine; D-Mannose; D-Mannose 6-phosphate; Melibiose; Methanol; Sulfite; Spermidine; Succinate; D-Mannitol; Sulfoacetate; Methanesulfonate; Nitrous oxide; Nicotinate; NMN; Taurine; Thiamin; Nitric oxide; Nitrite; Nitrate; Thymine; Thymidine; Trimethylamine; Trimethylamine N-oxide; Trehalose; Octadecanoate (n-C18:0); Octadecenoate (n-C18:1); Thiosulfate; Tetradecanoate (n-C14:0); Ornithine; Orotate; Phenethylamine; Tyramine; Protoheme; Propionate (n-C3:0); Propanal; Phenylpropanoate; Phosphonate; Uracil; Urea; Uridine; Putrescine; Pyridoxamine; Xanthine; Pyridoxal; Pyridoxine; Pyruvate; Xanthosine; L-Rhamnose; Shikimate; Cellobiose; D Galactosamine; Raffinose; Salicin.